Pathway: Efferocytosis - Sphingobium sp. YBL2
KEGG pathway syb04148
Organism: Sphingobium sp. YBL2 (Prokaryotes > Bacteria > Alphaproteobacteria > Sphingobium)
Derived from the reference map by orthology, which does not show that the pathway is active here.
Only part of this genome's gene assignments is listed here.
Class: Cellular Processes > Transport and catabolism

Genes
TZ53_02355: ubiquinol-cytochrome c reductase iron-sulfur subunit [K00411; EC 7.1.1.8]
TZ53_19145: decarboxylase [K01581; EC 4.1.1.17]
